Path2Models BMID000000142594: Benzoxazinoid biosynthesis
Organism: Pseudomonas aeruginosa B136-33
1 reaction and 1 gene.
The model assigns no subsystems; reactions are grouped by the KEGG pathway of their KEGG reaction, so a group may be only a fragment of its pathway. Arrows are two-way because the pipeline did not curate directions.

- indole + D-glyceraldehyde 3-phosphate <=> (1S,2R)-1-C-(indol-3-yl)glycerol 3-phosphate(2-) in the intracellular. (1S,2R)-1-C-(indol-3-yl)glycerol 3-phosphate D-glyceraldehyde-3-phosphate-lyase (EC 4.1.2.8, 4.2.1.20), encoded by G655_00180.